One subsystem of BC04_20 (blhansen/GEM_method_review), a genome-scale metabolic model of an organism or community that the file does not name: 5 reactions and 6 genes.
The model file names no subsystems; reactions are grouped by the subsystem or pathway that their identifiers have in BiGG, VMH, KEGG or MetaCyc, so a group may be only a fragment of its pathway.

reaction | equation | compartment | EC | gene rule | PMID
adenosylmethionine decarboxylase | S-adenosyl-L-methionine + proton -> S-adenosylmethioninaminium + carbon dioxide | cytoplasm | 4.1.1.50 | HGNC:457 | -
spermidine synthase | S-adenosylmethioninaminium + 1,4-butanediammonium -> 5'-S-methyl-5'-thioadenosine + proton + spermidine(3+) | cytoplasm | 2.5.1.16 | HGNC:11296 | -
proline oxidase (NAD), mitochondrial | NAD(1-) + L-proline -> 1-pyrroline-5-carboxylate + 2 proton + NADH(2-) | mitochondrion | 1.5.1.2, 1.5.99.8 | - | -
Putrescine:oxygen oxidoreductase (deaminating) | water + dioxygen + 1,4-butanediammonium -> 4-ammoniobutanal + hydrogen peroxide + ammonium | cytoplasm | 1.4.3.10, 1.4.3.22, 1.4.3.6 | HGNC:549 or HGNC:550 or HGNC:80 | -
Aminobutyraldehyde dehydrogenase | 4-ammoniobutanal + water + NAD(1-) -> gamma-aminobutyric acid + 2 proton + NADH(2-) | cytoplasm | 1.2.1.-, 1.2.1.19, 1.2.1.3 | HGNC:412 | -

Genes: HGNC:412, HGNC:457, HGNC:549, HGNC:550, HGNC:80, HGNC:11296

Subsystem: Arginine and proline metabolism